One subsystem of AGORA2 Roseburia intestinalis XB6B4, a genome-scale metabolic model of Roseburia intestinalis XB6B4, version 2.01: 3 reactions and 1 gene.

1. Myo-Inositol 1-Phosphatase, EC 3.1.3.25
   H2O + 1D-myo-inositol 1-phosphate(2-) → myo-inositol + phosphate  (cytosol)
   Genes: RO1_26250

2. Myo-Inositol 3-Phosphatase, EC 3.1.3.25
   H2O + 1D-myo-inositol 3-phosphate(2-) → myo-inositol + phosphate  (cytosol)
   Genes: RO1_26250

3. Myo-Inositol 4-Phosphatase, EC 3.1.3.25
   H2O + 1D-myo-inositol 4-phosphate(2-) → myo-inositol + phosphate  (cytosol)
   Genes: RO1_26250

Subsystem: Inositol phosphate metabolism